AGORA2 Escherichia coli KTE6: Butanoate metabolism
Organism: Escherichia coli KTE6
9 reactions and 11 genes.

reaction | equation | compartment | EC | gene rule | PMID
3HBCOAE: (S)-3-Hydroxybutanoyl-coa[c] 3-epimerase | (S)-3-hydroxybutanoyl-CoA(4-) <=> (R)-3-hydroxybutanoyl-CoA(4-) | cytosol | 5.1.2.3 | (WCG_RS01305 or WCG_RS16805) or (WCG_RS01305 or WCG_RS16805) | -
ACACCTr: Acetyl-CoA:acetoacetyl-CoA transferase, reversible | Acetoacetyl-CoA + Acetate <=> Acetoacetate + Acetyl-CoA | cytosol | 2.8.3.8 | (WCG_RS15745 or WCG_RS01885 or WCG_RS05165) and (WCG_RS01880 or WCG_RS05165 or WCG_RS15745) | -
BDH: (R)-3-Hydroxybutanoate:NAD+ oxidoreductase | (R)-3-hydroxybutyrate + NAD+ <=> Acetoacetate + H+ + NADH | cytosol | 1.1.1.30 | WCG_RS23230 | -
BUTCTr: Acetyl-CoA:butyrate-CoA transferase, reversible | Acetate + Butanoyl-CoA <=> Acetyl-CoA + Butyrate | cytosol | 2.8.3.8 | (WCG_RS05165 or WCG_RS01885 or WCG_RS15745) and (WCG_RS15745 or WCG_RS01880 or WCG_RS05165) | -
GLUTCOADH2: glutaryl-CoA dehydrogenase | FAD + glutaryl-CoA(5-) + H+ => crotonoyl-CoA(4-) + CO2 + FADH2 | cytosol | 1.3.8.6 | - | -
ACOAD1: acyl-CoA dehydrogenase (butanoyl-CoA) | crotonoyl-CoA(4-) + H+ + NADH <=> Butanoyl-CoA + NAD+ | cytosol | 1.3.8.1 | WCG_RS12745 | -
MALDDH: malate decarboxylating oxidoreductase (decarboxylating) | D-Malate + NAD+ => CO2 + NADH + Pyruvate | cytosol | 1.1.1.83 | WCG_RS0125850 and WCG_RS0125850 | -
SSALxr: succinate-semialdehyde dehydrogenase (NAD), reversible | H2O + NAD+ + Succinic semialdehyde <=> 2 H+ + NADH + Succinate | cytosol | 1.2.1.16, 1.2.1.24 | WCG_RS05825 | -
SSALyr: succinate-semialdehyde dehydrogenase (NADP), reversible | H2O + NADP+ + Succinic semialdehyde <=> 2 H+ + NADPH + Succinate | cytosol | 1.2.1.16 | WCG_RS23615 | -